# Fatty acid metabolism - Candidatus Filomicrobium marinum Y
KEGG pathway fiy01212
Organism: Candidatus Filomicrobium marinum Y (Prokaryotes > Bacteria > Alphaproteobacteria > Filomicrobium)
The steps and any description are KEGG's general ones. This genome's genes are matched to them by orthology.
Class: Pathway map

[Fatty acid biosynthesis, elongation (module M00083, complete in this genome)]
1) Acetyl-[acyl-carrier protein] + Malonyl-[acyl-carrier protein] => Acetoacetyl-[acp]. Acetyl-[acyl-carrier protein] + Malonyl-[acyl-carrier protein] <=> Acetoacetyl-[acp] + CO2 + Acyl-carrier protein (R04355, EC 2.3.1.179, 2.3.1.41). Catalysed by 3-oxoacyl-[acyl-carrier-protein] synthase I: fabB (BN1229_v1_2243); 3-oxoacyl-[acyl-carrier-protein] synthase II: fabF (BN1229_v1_3141).
2) Acetoacetyl-[acp] => (3R)-3-Hydroxybutanoyl-[acyl-carrier protein]. (3R)-3-Hydroxybutanoyl-[acyl-carrier protein] + NADP+ <=> Acetoacetyl-[acp] + NADPH + H+ (R04533, EC 1.1.1.100). Catalysed by 3-oxoacyl-[acyl-carrier protein] reductase: tsaC (BN1229_v1_1940), fabG (BN1229_v1_3143), BN1229_v1_3352.
3) (3R)-3-Hydroxybutanoyl-[acyl-carrier protein] => But-2-enoyl-[acyl-carrier protein]. (3R)-3-Hydroxybutanoyl-[acyl-carrier protein] <=> But-2-enoyl-[acyl-carrier protein] + H2O (R04428, EC 4.2.1.59). Catalysed by 3-hydroxyacyl-[acyl-carrier protein] dehydratase / trans-2-decenoyl-[acyl-carrier protein] isomerase: fabA (BN1229_v1_2244); 3-hydroxyacyl-[acyl-carrier-protein] dehydratase: fabZ (BN1229_v1_2946).
4) But-2-enoyl-[acyl-carrier protein] => Butyryl-[acp]. Butyryl-[acp] + NAD+ <=> But-2-enoyl-[acyl-carrier protein] + NADH + H+ (R04429, EC 1.3.1.9). Catalysed by enoyl-[acyl-carrier protein] reductase I: fabI (BN1229_v1_2242), fabI (BN1229_v1_2342), BN1229_v1_2686, fabI (BN1229_v1_3812). Alternatively: Butyryl-[acp] + NADP+ <=> But-2-enoyl-[acyl-carrier protein] + NADPH + H+ (R04430, EC 1.3.1.10). Catalysed by enoyl-[acyl-carrier protein] reductase I: fabI, BN1229_v1_2686.
5) Butyryl-[acp] + Malonyl-[acyl-carrier protein] => 3-Oxohexanoyl-[acp]. Butyryl-[acp] + Malonyl-[acyl-carrier protein] <=> 3-Oxohexanoyl-[acp] + CO2 + Acyl-carrier protein (R04952, EC 2.3.1.179, 2.3.1.41). Catalysed by 3-oxoacyl-[acyl-carrier-protein] synthase I: fabB; 3-oxoacyl-[acyl-carrier-protein] synthase II: fabF.
6) 3-Oxohexanoyl-[acp] => (3R)-3-Hydroxyhexanoyl-[acyl-carrier protein]. (3R)-3-Hydroxyhexanoyl-[acyl-carrier protein] + NADP+ <=> 3-Oxohexanoyl-[acp] + NADPH + H+ (R04953, EC 1.1.1.100). Catalysed by 3-oxoacyl-[acyl-carrier protein] reductase: tsaC, fabG, BN1229_v1_3352.
7) (3R)-3-Hydroxyhexanoyl-[acyl-carrier protein] => trans-Hex-2-enoyl-[acp]. (3R)-3-Hydroxyhexanoyl-[acyl-carrier protein] <=> trans-Hex-2-enoyl-[acp] + H2O (R04954, EC 4.2.1.59). Catalysed by 3-hydroxyacyl-[acyl-carrier protein] dehydratase / trans-2-decenoyl-[acyl-carrier protein] isomerase: fabA; 3-hydroxyacyl-[acyl-carrier-protein] dehydratase: fabZ.
8) trans-Hex-2-enoyl-[acp] => Hexanoyl-[acp]. Hexanoyl-[acp] + NAD+ <=> trans-Hex-2-enoyl-[acp] + NADH + H+ (R04955, EC 1.3.1.9). Catalysed by enoyl-[acyl-carrier protein] reductase I: fabI, BN1229_v1_2686. Alternatively: Hexanoyl-[acp] + NADP+ <=> trans-Hex-2-enoyl-[acp] + NADPH + H+ (R04956, EC 1.3.1.10). Catalysed by enoyl-[acyl-carrier protein] reductase I: fabI, BN1229_v1_2686.
9) Hexanoyl-[acp] + Malonyl-[acyl-carrier protein] => 3-Oxooctanoyl-[acp]. Hexanoyl-[acp] + Malonyl-[acyl-carrier protein] <=> 3-Oxooctanoyl-[acp] + CO2 + Acyl-carrier protein (R04957, EC 2.3.1.179, 2.3.1.41). Catalysed by 3-oxoacyl-[acyl-carrier-protein] synthase I: fabB; 3-oxoacyl-[acyl-carrier-protein] synthase II: fabF.
10) 3-Oxooctanoyl-[acp] => (3R)-3-Hydroxyoctanoyl-[acyl-carrier protein]. (3R)-3-Hydroxyoctanoyl-[acyl-carrier protein] + NADP+ <=> 3-Oxooctanoyl-[acp] + NADPH + H+ (R04536, EC 1.1.1.100). Catalysed by 3-oxoacyl-[acyl-carrier protein] reductase: tsaC, fabG, BN1229_v1_3352.
11) (3R)-3-Hydroxyoctanoyl-[acyl-carrier protein] => trans-Oct-2-enoyl-[acp]. (3R)-3-Hydroxyoctanoyl-[acyl-carrier protein] <=> trans-Oct-2-enoyl-[acp] + H2O (R04537, EC 4.2.1.59). Catalysed by 3-hydroxyacyl-[acyl-carrier protein] dehydratase / trans-2-decenoyl-[acyl-carrier protein] isomerase: fabA; 3-hydroxyacyl-[acyl-carrier-protein] dehydratase: fabZ.
12) trans-Oct-2-enoyl-[acp] => Octanoyl-[acp]. Octanoyl-[acp] + NAD+ <=> trans-Oct-2-enoyl-[acp] + NADH + H+ (R04958, EC 1.3.1.9). Catalysed by enoyl-[acyl-carrier protein] reductase I: fabI, BN1229_v1_2686. Alternatively: Octanoyl-[acp] + NADP+ <=> trans-Oct-2-enoyl-[acp] + NADPH + H+ (R04959, EC 1.3.1.10). Catalysed by enoyl-[acyl-carrier protein] reductase I: fabI, BN1229_v1_2686.
13) Octanoyl-[acp] + Malonyl-[acyl-carrier protein] => 3-Oxodecanoyl-[acp]. Octanoyl-[acp] + Malonyl-[acyl-carrier protein] <=> 3-Oxodecanoyl-[acp] + CO2 + Acyl-carrier protein (R04960, EC 2.3.1.179, 2.3.1.41). Catalysed by 3-oxoacyl-[acyl-carrier-protein] synthase I: fabB; 3-oxoacyl-[acyl-carrier-protein] synthase II: fabF.
14) 3-Oxodecanoyl-[acp] => (3R)-3-Hydroxydecanoyl-[acyl-carrier protein]. (3R)-3-Hydroxydecanoyl-[acyl-carrier protein] + NADP+ <=> 3-Oxodecanoyl-[acp] + NADPH (R04534, EC 1.1.1.100). Catalysed by 3-oxoacyl-[acyl-carrier protein] reductase: tsaC, fabG, BN1229_v1_3352.
15) (3R)-3-Hydroxydecanoyl-[acyl-carrier protein] => trans-Dec-2-enoyl-[acp]. (3R)-3-Hydroxydecanoyl-[acyl-carrier protein] <=> trans-Dec-2-enoyl-[acp] + H2O (R04535, EC 4.2.1.59). Catalysed by 3-hydroxyacyl-[acyl-carrier protein] dehydratase / trans-2-decenoyl-[acyl-carrier protein] isomerase: fabA; 3-hydroxyacyl-[acyl-carrier-protein] dehydratase: fabZ.
16) trans-Dec-2-enoyl-[acp] => Decanoyl-[acp]. Decanoyl-[acp] + NAD+ <=> trans-Dec-2-enoyl-[acp] + NADH + H+ (R04961, EC 1.3.1.9). Catalysed by enoyl-[acyl-carrier protein] reductase I: fabI, BN1229_v1_2686. Alternatively: Decanoyl-[acp] + NADP+ <=> trans-Dec-2-enoyl-[acp] + NADPH + H+ (R04962, EC 1.3.1.10). Catalysed by enoyl-[acyl-carrier protein] reductase I: fabI, BN1229_v1_2686.
17) Decanoyl-[acp] + Malonyl-[acyl-carrier protein] => 3-Oxododecanoyl-[acp]. Decanoyl-[acp] + Malonyl-[acyl-carrier protein] <=> 3-Oxododecanoyl-[acp] + CO2 + Acyl-carrier protein (R04963, EC 2.3.1.179, 2.3.1.41). Catalysed by 3-oxoacyl-[acyl-carrier-protein] synthase I: fabB; 3-oxoacyl-[acyl-carrier-protein] synthase II: fabF.
18) 3-Oxododecanoyl-[acp] => (3R)-3-Hydroxydodecanoyl-[acyl-carrier protein]. (3R)-3-Hydroxydodecanoyl-[acyl-carrier protein] + NADP+ <=> 3-Oxododecanoyl-[acp] + NADPH + H+ (R04964, EC 1.1.1.100). Catalysed by 3-oxoacyl-[acyl-carrier protein] reductase: tsaC, fabG, BN1229_v1_3352.
19) (3R)-3-Hydroxydodecanoyl-[acyl-carrier protein] => trans-Dodec-2-enoyl-[acp]. (3R)-3-Hydroxydodecanoyl-[acyl-carrier protein] <=> trans-Dodec-2-enoyl-[acp] + H2O (R04965, EC 4.2.1.59). Catalysed by 3-hydroxyacyl-[acyl-carrier protein] dehydratase / trans-2-decenoyl-[acyl-carrier protein] isomerase: fabA; 3-hydroxyacyl-[acyl-carrier-protein] dehydratase: fabZ.
20) trans-Dodec-2-enoyl-[acp] => Dodecanoyl-[acyl-carrier protein]. Dodecanoyl-[acyl-carrier protein] + NAD+ <=> trans-Dodec-2-enoyl-[acp] + NADH + H+ (R04724, EC 1.3.1.9). Catalysed by enoyl-[acyl-carrier protein] reductase I: fabI, BN1229_v1_2686. Alternatively: Dodecanoyl-[acyl-carrier protein] + NADP+ <=> trans-Dodec-2-enoyl-[acp] + NADPH + H+ (R04725, EC 1.3.1.10). Catalysed by enoyl-[acyl-carrier protein] reductase I: fabI, BN1229_v1_2686.
21) Dodecanoyl-[acyl-carrier protein] + Malonyl-[acyl-carrier protein] => 3-Oxotetradecanoyl-[acp]. Dodecanoyl-[acyl-carrier protein] + Malonyl-[acyl-carrier protein] <=> 3-Oxotetradecanoyl-[acp] + CO2 + Acyl-carrier protein (R04726, EC 2.3.1.179, 2.3.1.41). Catalysed by 3-oxoacyl-[acyl-carrier-protein] synthase I: fabB; 3-oxoacyl-[acyl-carrier-protein] synthase II: fabF.
22) 3-Oxotetradecanoyl-[acp] => (3R)-3-Hydroxytetradecanoyl-[acyl-carrier protein]. (3R)-3-Hydroxytetradecanoyl-[acyl-carrier protein] + NADP+ <=> 3-Oxotetradecanoyl-[acp] + NADPH + H+ (R04566, EC 1.1.1.100). Catalysed by 3-oxoacyl-[acyl-carrier protein] reductase: tsaC, fabG, BN1229_v1_3352.
23) (3R)-3-Hydroxytetradecanoyl-[acyl-carrier protein] => trans-Tetradec-2-enoyl-[acp]. (3R)-3-Hydroxytetradecanoyl-[acyl-carrier protein] <=> trans-Tetradec-2-enoyl-[acp] + H2O (R04568, EC 4.2.1.59). Catalysed by 3-hydroxyacyl-[acyl-carrier protein] dehydratase / trans-2-decenoyl-[acyl-carrier protein] isomerase: fabA; 3-hydroxyacyl-[acyl-carrier-protein] dehydratase: fabZ.
24) trans-Tetradec-2-enoyl-[acp] => Tetradecanoyl-[acp]. Tetradecanoyl-[acp] + NAD+ <=> trans-Tetradec-2-enoyl-[acp] + NADH + H+ (R04966, EC 1.3.1.9). Catalysed by enoyl-[acyl-carrier protein] reductase I: fabI, BN1229_v1_2686. Alternatively: Tetradecanoyl-[acp] + NADP+ <=> trans-Tetradec-2-enoyl-[acp] + NADPH + H+ (R04967, EC 1.3.1.10). Catalysed by enoyl-[acyl-carrier protein] reductase I: fabI, BN1229_v1_2686.
25) Tetradecanoyl-[acp] + Malonyl-[acyl-carrier protein] => 3-Oxohexadecanoyl-[acp]. Tetradecanoyl-[acp] + Malonyl-[acyl-carrier protein] <=> 3-Oxohexadecanoyl-[acp] + CO2 + Acyl-carrier protein (R04968, EC 2.3.1.179, 2.3.1.41). Catalysed by 3-oxoacyl-[acyl-carrier-protein] synthase I: fabB; 3-oxoacyl-[acyl-carrier-protein] synthase II: fabF.
26) 3-Oxohexadecanoyl-[acp] => (3R)-3-Hydroxypalmitoyl-[acyl-carrier protein]. (3R)-3-Hydroxypalmitoyl-[acyl-carrier protein] + NADP+ <=> 3-Oxohexadecanoyl-[acp] + NADPH + H+ (R04543, EC 1.1.1.100). Catalysed by 3-oxoacyl-[acyl-carrier protein] reductase: tsaC, fabG, BN1229_v1_3352.
27) (3R)-3-Hydroxypalmitoyl-[acyl-carrier protein] => trans-Hexadec-2-enoyl-[acp]. (3R)-3-Hydroxypalmitoyl-[acyl-carrier protein] <=> trans-Hexadec-2-enoyl-[acp] + H2O (R04544, EC 4.2.1.59). Catalysed by 3-hydroxyacyl-[acyl-carrier protein] dehydratase / trans-2-decenoyl-[acyl-carrier protein] isomerase: fabA; 3-hydroxyacyl-[acyl-carrier-protein] dehydratase: fabZ.
28) trans-Hexadec-2-enoyl-[acp] => Hexadecanoyl-[acp]. Hexadecanoyl-[acp] + NAD+ <=> trans-Hexadec-2-enoyl-[acp] + NADH + H+ (R04969, EC 1.3.1.9). Catalysed by enoyl-[acyl-carrier protein] reductase I: fabI, BN1229_v1_2686. Alternatively: Hexadecanoyl-[acp] + NADP+ <=> trans-Hexadec-2-enoyl-[acp] + NADPH + H+ (R04970, EC 1.3.1.10). Catalysed by enoyl-[acyl-carrier protein] reductase I: fabI, BN1229_v1_2686.

[Fatty acid biosynthesis, initiation (module M00082, complete in this genome)]
1) Acetyl-CoA => Malonyl-CoA. ATP + Acetyl-CoA + HCO3- <=> ADP + Orthophosphate + Malonyl-CoA (R00742, EC 6.4.1.2). Catalysed by acetyl-CoA carboxylase, biotin carboxylase subunit: accC (BN1229_v1_0022); acetyl-CoA carboxylase carboxyl transferase subunit alpha: accA (BN1229_v1_0779); acetyl-CoA carboxylase carboxyl transferase subunit beta: accD (BN1229_v1_1744); acetyl-CoA carboxylase biotin carboxyl carrier protein: accB (BN1229_v1_0021).
2) Malonyl-CoA => Malonyl-[acyl-carrier protein]. Malonyl-CoA + Acyl-carrier protein <=> CoA + Malonyl-[acyl-carrier protein] (R01626, EC 2.3.1.39). Catalysed by [acyl-carrier-protein] S-malonyltransferase: fabD (BN1229_v1_3144).
3) From the substrate of step 1: Acetyl-CoA => Acetyl-[acyl-carrier protein]. Reaction R01624. No gene is listed for this step.
4) Acetyl-[acyl-carrier protein] + Malonyl-[acyl-carrier protein] => Acetoacetyl-[acp]. Reaction R04355 (fabB, fabF), as in step 1 of module M00083.
  Alternative to steps 3-4: Acetyl-CoA + Malonyl-[acyl-carrier protein] => Acetoacetyl-[acp]. Acetyl-CoA + Malonyl-[acyl-carrier protein] <=> Acetoacetyl-[acp] + CoA + CO2 (R10707, EC 2.3.1.180). Catalysed by 3-oxoacyl-[acyl-carrier-protein] synthase III: BN1229_v1_0785, fabH (BN1229_v1_2633).

[beta-Oxidation (module M00087, partly present)]
1) Palmitoyl-CoA => trans-Hexadec-2-enoyl-CoA. Palmitoyl-CoA + FAD <=> trans-Hexadec-2-enoyl-CoA + FADH2 (R01279, EC 1.3.99.-). Catalysed by acyl-CoA dehydrogenase: fadE (BN1229_v1_3031).
2) trans-Hexadec-2-enoyl-CoA <=> (S)-3-Hydroxyhexadecanoyl-CoA. (S)-3-Hydroxyhexadecanoyl-CoA <=> trans-Hexadec-2-enoyl-CoA + H2O (R04738, EC 4.2.1.17). Catalysed by enoyl-CoA hydratase: paaF (BN1229_v1_0812), fadB (BN1229_v1_1287); 3-hydroxyacyl-CoA dehydrogenase / enoyl-CoA hydratase / 3-hydroxybutyryl-CoA epimerase: BN1229_v1_3032.
3) (S)-3-Hydroxyhexadecanoyl-CoA <=> 3-Oxopalmitoyl-CoA. (S)-3-Hydroxyhexadecanoyl-CoA + NAD+ <=> 3-Oxopalmitoyl-CoA + NADH + H+ (R04737, EC 1.1.1.35). Catalysed by 3-hydroxyacyl-CoA dehydrogenase / enoyl-CoA hydratase / 3-hydroxybutyryl-CoA epimerase: BN1229_v1_3032.
4) 3-Oxopalmitoyl-CoA <=> Tetradecanoyl-CoA + Acetyl-CoA. Reaction R03991. No gene is listed for this step.
5) Tetradecanoyl-CoA => trans-Tetradec-2-enoyl-CoA. Tetradecanoyl-CoA + FAD <=> trans-Tetradec-2-enoyl-CoA + FADH2 (R03990, EC 1.3.99.-). Catalysed by acyl-CoA dehydrogenase: fadE.
6) trans-Tetradec-2-enoyl-CoA <=> (S)-3-Hydroxytetradecanoyl-CoA. (S)-3-Hydroxytetradecanoyl-CoA <=> trans-Tetradec-2-enoyl-CoA + H2O (R04740, EC 4.2.1.17). Catalysed by enoyl-CoA hydratase: paaF, fadB; 3-hydroxyacyl-CoA dehydrogenase / enoyl-CoA hydratase / 3-hydroxybutyryl-CoA epimerase: BN1229_v1_3032.
7) (S)-3-Hydroxytetradecanoyl-CoA <=> 3-Oxotetradecanoyl-CoA. (S)-3-Hydroxytetradecanoyl-CoA + NAD+ <=> 3-Oxotetradecanoyl-CoA + NADH (R04739, EC 1.1.1.35). Catalysed by 3-hydroxyacyl-CoA dehydrogenase / enoyl-CoA hydratase / 3-hydroxybutyryl-CoA epimerase: BN1229_v1_3032.
8) 3-Oxotetradecanoyl-CoA <=> Lauroyl-CoA + Acetyl-CoA. Reaction R03858. No gene is listed for this step.
9) Lauroyl-CoA => 2-trans-Dodecenoyl-CoA. Lauroyl-CoA + FAD <=> 2-trans-Dodecenoyl-CoA + FADH2 (R03857, EC 1.3.99.-). Catalysed by acyl-CoA dehydrogenase: fadE.
10) 2-trans-Dodecenoyl-CoA <=> (S)-3-Hydroxydodecanoyl-CoA. (S)-3-Hydroxydodecanoyl-CoA <=> 2-trans-Dodecenoyl-CoA + H2O (R04170, EC 4.2.1.17). Catalysed by enoyl-CoA hydratase: paaF, fadB; 3-hydroxyacyl-CoA dehydrogenase / enoyl-CoA hydratase / 3-hydroxybutyryl-CoA epimerase: BN1229_v1_3032.
11) (S)-3-Hydroxydodecanoyl-CoA <=> 3-Oxododecanoyl-CoA. (S)-3-Hydroxydodecanoyl-CoA + NAD+ <=> 3-Oxododecanoyl-CoA + NADH + H+ (R04741, EC 1.1.1.35). Catalysed by 3-hydroxyacyl-CoA dehydrogenase / enoyl-CoA hydratase / 3-hydroxybutyryl-CoA epimerase: BN1229_v1_3032.
12) 3-Oxododecanoyl-CoA <=> Decanoyl-CoA + Acetyl-CoA. Reaction R04742. No gene is listed for this step.
13) Decanoyl-CoA => trans-Dec-2-enoyl-CoA. Decanoyl-CoA + FAD <=> trans-Dec-2-enoyl-CoA + FADH2 (R04754, EC 1.3.99.-). Catalysed by acyl-CoA dehydrogenase: fadE.
14) trans-Dec-2-enoyl-CoA <=> (S)-Hydroxydecanoyl-CoA. (S)-Hydroxydecanoyl-CoA <=> trans-Dec-2-enoyl-CoA + H2O (R04744, EC 4.2.1.17). Catalysed by enoyl-CoA hydratase: paaF, fadB; 3-hydroxyacyl-CoA dehydrogenase / enoyl-CoA hydratase / 3-hydroxybutyryl-CoA epimerase: BN1229_v1_3032.
15) (S)-Hydroxydecanoyl-CoA <=> 3-Oxodecanoyl-CoA. Reaction R04743. No gene is listed for this step.
16) 3-Oxodecanoyl-CoA <=> Octanoyl-CoA + Acetyl-CoA. Reaction R03778. No gene is listed for this step.
17) Octanoyl-CoA => trans-Oct-2-enoyl-CoA. Octanoyl-CoA + FAD <=> trans-Oct-2-enoyl-CoA + FADH2 (R03777, EC 1.3.99.-). Catalysed by acyl-CoA dehydrogenase: fadE.
18) trans-Oct-2-enoyl-CoA <=> (S)-3-Hydroxyoctanoyl-CoA. (S)-3-Hydroxyoctanoyl-CoA <=> trans-Oct-2-enoyl-CoA + H2O (R04746, EC 4.2.1.17). Catalysed by enoyl-CoA hydratase: paaF, fadB; 3-hydroxyacyl-CoA dehydrogenase / enoyl-CoA hydratase / 3-hydroxybutyryl-CoA epimerase: BN1229_v1_3032.
19) (S)-3-Hydroxyoctanoyl-CoA <=> 3-Oxooctanoyl-CoA. (S)-3-Hydroxyoctanoyl-CoA + NAD+ <=> 3-Oxooctanoyl-CoA + NADH + H+ (R04745, EC 1.1.1.35). Catalysed by 3-hydroxyacyl-CoA dehydrogenase / enoyl-CoA hydratase / 3-hydroxybutyryl-CoA epimerase: BN1229_v1_3032.
20) 3-Oxooctanoyl-CoA <=> Hexanoyl-CoA + Acetyl-CoA. Reaction R04747. No gene is listed for this step.
21) Hexanoyl-CoA => trans-Hex-2-enoyl-CoA. Hexanoyl-CoA + FAD <=> trans-Hex-2-enoyl-CoA + FADH2 (R04751, EC 1.3.99.-). Catalysed by acyl-CoA dehydrogenase: fadE.
22) trans-Hex-2-enoyl-CoA <=> (S)-Hydroxyhexanoyl-CoA. (S)-Hydroxyhexanoyl-CoA <=> trans-Hex-2-enoyl-CoA + H2O (R04749, EC 4.2.1.17). Catalysed by enoyl-CoA hydratase: paaF, fadB; 3-hydroxyacyl-CoA dehydrogenase / enoyl-CoA hydratase / 3-hydroxybutyryl-CoA epimerase: BN1229_v1_3032.
23) (S)-Hydroxyhexanoyl-CoA <=> 3-Oxohexanoyl-CoA. (S)-Hydroxyhexanoyl-CoA + NAD+ <=> 3-Oxohexanoyl-CoA + NADH + H+ (R04748, EC 1.1.1.35). Catalysed by 3-hydroxyacyl-CoA dehydrogenase / enoyl-CoA hydratase / 3-hydroxybutyryl-CoA epimerase: BN1229_v1_3032.
24) 3-Oxohexanoyl-CoA <=> Butanoyl-CoA + Acetyl-CoA. Acetyl-CoA + Butanoyl-CoA <=> CoA + 3-Oxohexanoyl-CoA (R01177, EC 2.3.1.9). Catalysed by acetyl-CoA C-acetyltransferase: phbA (BN1229_v1_1522), yqeF (BN1229_v1_1536), fadI (BN1229_v1_3033).
25) Butanoyl-CoA <=> Crotonoyl-CoA. Butanoyl-CoA + FAD <=> FADH2 + Crotonoyl-CoA (R01175, EC 1.3.99.-). Catalysed by acyl-CoA dehydrogenase: fadE.
26) Crotonoyl-CoA <=> (S)-3-Hydroxybutanoyl-CoA. (S)-3-Hydroxybutanoyl-CoA <=> Crotonoyl-CoA + H2O (R03026, EC 4.2.1.17). Catalysed by enoyl-CoA hydratase: paaF, fadB; 3-hydroxyacyl-CoA dehydrogenase / enoyl-CoA hydratase / 3-hydroxybutyryl-CoA epimerase: BN1229_v1_3032.
27) (S)-3-Hydroxybutanoyl-CoA <=> Acetoacetyl-CoA. (S)-3-Hydroxybutanoyl-CoA + NAD+ <=> Acetoacetyl-CoA + NADH + H+ (R01975, EC 1.1.1.35). Catalysed by 3-hydroxyacyl-CoA dehydrogenase / enoyl-CoA hydratase / 3-hydroxybutyryl-CoA epimerase: BN1229_v1_3032.
28) Acetoacetyl-CoA <=> Acetyl-CoA. 2 Acetyl-CoA <=> CoA + Acetoacetyl-CoA (R00238, EC 2.3.1.9). Catalysed by acetyl-CoA C-acetyltransferase: phbA, yqeF, fadI.

[Further reactions]
  Hexadecanoic acid => Palmitoyl-CoA. ATP + Hexadecanoic acid + CoA <=> AMP + Palmitoyl-CoA + Diphosphate (R01280, EC 6.2.1.3). Catalysed by long-chain-fatty-acid---CoA ligase: lcfA (BN1229_v1_3035).
  Hexadecanoyl-[acp] => 3-Oxostearoyl-[acp]. Hexadecanoyl-[acp] + Malonyl-[acyl-carrier protein] <=> 3-Oxostearoyl-[acp] + Acyl-carrier protein + CO2 (R07762, EC 2.3.1.179, 2.3.1.41). Catalysed by 3-oxoacyl-[acyl-carrier-protein] synthase I: fabB; 3-oxoacyl-[acyl-carrier-protein] synthase II: fabF.
  3-Oxostearoyl-[acp] => (3R)-3-Hydroxyoctadecanoyl-[acyl-carrier protein]. 3-Oxostearoyl-[acp] + NADPH + H+ <=> (3R)-3-Hydroxyoctadecanoyl-[acyl-carrier protein] + NADP+ (R07763, EC 1.1.1.100). Catalysed by 3-oxoacyl-[acyl-carrier protein] reductase: tsaC, fabG, BN1229_v1_3352.
  (3R)-3-Hydroxyoctadecanoyl-[acyl-carrier protein] => (2E)-Octadecenoyl-[acp]. (3R)-3-Hydroxyoctadecanoyl-[acyl-carrier protein] <=> (2E)-Octadecenoyl-[acp] + H2O (R07764, EC 2.3.1.-, 4.2.1.-). Catalysed by 3-hydroxyacyl-[acyl-carrier-protein] dehydratase: fabZ.
  (2E)-Octadecenoyl-[acp] => Octadecanoyl-[acyl-carrier protein]. (2E)-Octadecenoyl-[acp] + NADH + H+ <=> Octadecanoyl-[acyl-carrier protein] + NAD+ (R07765, EC 1.3.1.9). Catalysed by enoyl-[acyl-carrier protein] reductase I: fabI, BN1229_v1_2686.

[Modules complete in this genome]
  beta-Oxidation, acyl-CoA synthesis (M00086)
  Fatty acid biosynthesis, initiation (M00082)
  Fatty acid biosynthesis, elongation (M00083)
